# Nitrogen cycle - Flammeovirga pectinis
KEGG pathway fll01310
Organism: Flammeovirga pectinis (Prokaryotes > Bacteria > Bacteroidota > Flammeovirga)
The steps and any description are KEGG's general ones. This genome's genes are matched to them by orthology.
Only part of this genome's gene assignments is listed here.
Class: Pathway map

## Dissimilatory nitrate reduction, nitrate => ammonia (module M00530, complete in this genome)
1) Nitrate => Nitrite. Reaction R00798 or R09497 or R03071.
2) Nitrite => Ammonia. Ammonia + 3 NAD+ + 2 H2O <=> Nitrite + 3 NADH + 3 H+ (R00787, EC 1.7.1.15). Catalysed by nitrite reductase (NADH) large subunit: EI427_10305; nitrite reductase (NADH) small subunit: nirD (EI427_10310). Alternatively: Ammonia + 2 H2O + 6 Ferricytochrome c <=> Nitrite + 6 Ferrocytochrome c + 6 H+ (R05712, EC 1.7.2.2). Catalysed by nitrite reductase (cytochrome c-552): EI427_11935; cytochrome c nitrite reductase small subunit: nrfH (EI427_11940), nrfH (EI427_20700).

## Further reactions
Nitrous oxide => Nitrogen. Nitrogen + 2 Ferricytochrome c + H2O <=> Nitrous oxide + 2 Ferrocytochrome c + 2 H+ (R02804, EC 1.7.2.4). Catalysed by nitrous-oxide reductase: nosZ (EI427_01060).

## Modules complete in this genome
Dissimilatory nitrate reduction, nitrate => ammonia (M00530)
